# Cardiolipin Biosynthesis CL(12:0/i-13:0/a-17:0/20:0) (SMP0620225)

Organism: Rattus norvegicus
Category: Metabolite Pathway / Metabolic
Propagated by homology from SMP0193330

## Summary
Cardiolipin (CL) is an important component of the inner mitochondrial membrane where it constitutes about 20% of the total lipid composition. It is essential for the optimal function of numerous enzymes that are involved in mitochondrial energy metabolism (Wikipedia). Cardiolipin biosynthesis occurs mainly in the mitochondria, but there also exists an alternative synthesis route for CDP-diacylglycerol that takes place in the endoplasmic reticulum. This second route may supplement this pathway. All membrane-localized enzymes are coloured dark green in the image. First, dihydroxyacetone phosphate (or glycerone phosphate) from glycolysis is used by the cytosolic enzyme glycerol-3-phosphate dehydrogenase [NAD(+)] to synthesize sn-glycerol 3-phosphate. Second, the mitochondrial outer membrane enzyme glycerol-3-phosphate acyltransferase esterifies an acyl-group to the sn-1 position of sn-glycerol 3-phosphate to form 1-acyl-sn-glycerol 3-phosphate (lysophosphatidic acid or LPA). Third, the enzyme 1-acyl-sn-glycerol-3-phosphate acyltransferase converts LPA into phosphatidic acid (PA or 1,2-diacyl-sn-glycerol 3-phosphate) by esterifying an acyl-group to the sn-2 position of the glycerol backbone. PA is then transferred to the inner mitochondrial membrane to continue cardiolipin synthesis. Fourth, magnesium-dependent phosphatidate cytidylyltransferase catalyzes the conversion of PA into CDP-diacylglycerol. Fifth, CDP-diacylglycerol--glycerol-3-phosphate 3-phosphatidyltransferase synthesizes phosphatidylglycerophosphate (PGP). Sixth, phosphatidylglycerophosphatase and protein-tyrosine phosphatase dephosphorylates PGP to form phosphatidylglycerol (PG). Last, cardiolipin synthase catalyzes the synthesis of cardiolipin by transferring a phosphatidyl group from a second CDP-diacylglycerol to PG. It requires a divalent metal cation cofactor.

## References
PMID 15057822, PMID 22673903, PMID 15489334, PMID 15632090